A KEGG organism pathway
Organism: Nitratidesulfovibrio vulgaris RCH1 (Prokaryotes > Bacteria > Thermodesulfobacteriota > Nitratidesulfovibrio)
Genes are placed on KEGG's reference pathway by orthology. The organism may not use every step.

Reaction sequence 1
1. Pimeloyl-[acyl-carrier protein] => 8-Amino-7-oxononanoate. Pimeloyl-[acyl-carrier protein] + L-Alanine <=> 8-Amino-7-oxononanoate + Acyl-carrier protein + CO2 (R10124, EC 2.3.1.47). Catalysed by 8-amino-7-oxononanoate synthase: Deval_2366.
2. New starting compound: Pimeloyl-CoA => 8-Amino-7-oxononanoate. Pimeloyl-CoA + L-Alanine <=> 8-Amino-7-oxononanoate + CoA + CO2 (R03210, EC 2.3.1.47). Catalysed by 8-amino-7-oxononanoate synthase: Deval_2366.
3. 8-Amino-7-oxononanoate => 7,8-Diaminononanoate. S-Adenosyl-L-methionine + 8-Amino-7-oxononanoate <=> S-Adenosyl-4-methylthio-2-oxobutanoate + 7,8-Diaminononanoate (R03231, EC 2.6.1.62). Catalysed by adenosylmethionine---8-amino-7-oxononanoate aminotransferase: Deval_2360.
4. 7,8-Diaminononanoate => Dethiobiotin. ATP + 7,8-Diaminononanoate + CO2 <=> ADP + Orthophosphate + Dethiobiotin (R03182, EC 6.3.3.3). Catalysed by dethiobiotin synthetase: Deval_2367.
5. Dethiobiotin => Biotin. Dethiobiotin + Sulfur donor + 2 S-Adenosyl-L-methionine + 2 e- + 2 H+ <=> Biotin + 2 L-Methionine + 2 5'-Deoxyadenosine (R01078, EC 2.8.1.6). Catalysed by biotin synthase: Deval_1531, Deval_2359.

Reaction sequence 2 (genes listed for only part of it)
1. Malonyl-[acyl-carrier protein] => Malonyl-[acp] methyl ester. Reaction R09543. No gene is listed for this step.
2. Malonyl-[acp] methyl ester => 3-Ketoglutaryl-[acp] methyl ester. Malonyl-[acp] methyl ester + Malonyl-[acyl-carrier protein] <=> 3-Ketoglutaryl-[acp] methyl ester + CO2 + Acyl-carrier protein (R10115, EC 2.3.1.179). Catalysed by 3-oxoacyl-[acyl-carrier-protein] synthase II: Deval_1112, Deval_2364.
3. 3-Ketoglutaryl-[acp] methyl ester => 3-Hydroxyglutaryl-[acp] methyl ester. 3-Ketoglutaryl-[acp] methyl ester + NADPH + H+ <=> 3-Hydroxyglutaryl-[acp] methyl ester + NADP+ (R10116, EC 1.1.1.100). Catalysed by 3-oxoacyl-[acyl-carrier protein] reductase: Deval_1114, Deval_2896, Deval_2362.
4. 3-Hydroxyglutaryl-[acp] methyl ester => Enoylglutaryl-[acp] methyl ester. 3-Hydroxyglutaryl-[acp] methyl ester <=> Enoylglutaryl-[acp] methyl ester + H2O (R10117, EC 4.2.1.59). Catalysed by 3-hydroxyacyl-[acyl-carrier-protein] dehydratase: Deval_2361, Deval_2192.
5. Enoylglutaryl-[acp] methyl ester => Glutaryl-[acp] methyl ester. Enoylglutaryl-[acp] methyl ester + NADPH + H+ <=> Glutaryl-[acp] methyl ester + NADP+ (R10118, EC 1.3.1.10). Catalysed by enoyl-[acyl-carrier protein] reductase I: Deval_0731.
6. Glutaryl-[acp] methyl ester => 3-Ketopimeloyl-[acp] methyl ester. Glutaryl-[acp] methyl ester + Malonyl-[acyl-carrier protein] <=> 3-Ketopimeloyl-[acp] methyl ester + CO2 + Acyl-carrier protein (R10119, EC 2.3.1.179). Catalysed by 3-oxoacyl-[acyl-carrier-protein] synthase II: Deval_1112, Deval_2364.
7. 3-Ketopimeloyl-[acp] methyl ester => 3-Hydroxypimeloyl-[acp] methyl ester. 3-Ketopimeloyl-[acp] methyl ester + NADPH + H+ <=> 3-Hydroxypimeloyl-[acp] methyl ester + NADP+ (R10120, EC 1.1.1.100). Catalysed by 3-oxoacyl-[acyl-carrier protein] reductase: Deval_1114, Deval_2896, Deval_2362.
8. 3-Hydroxypimeloyl-[acp] methyl ester => Enoylpimeloyl-[acp] methyl ester. 3-Hydroxypimeloyl-[acp] methyl ester <=> Enoylpimeloyl-[acp] methyl ester + H2O (R10121, EC 4.2.1.59). Catalysed by 3-hydroxyacyl-[acyl-carrier-protein] dehydratase: Deval_2361, Deval_2192.
9. Enoylpimeloyl-[acp] methyl ester => Pimeloyl-[acyl-carrier protein] methyl ester. Enoylpimeloyl-[acp] methyl ester + NADPH + H+ <=> Pimeloyl-[acyl-carrier protein] methyl ester + NADP+ (R10122, EC 1.3.1.10). Catalysed by enoyl-[acyl-carrier protein] reductase I: Deval_0731.
10. Pimeloyl-[acyl-carrier protein] methyl ester => Pimeloyl-[acyl-carrier protein]. Reaction R09725. No gene is listed for this step.

Further reactions
8-Amino-7-(carboxyamino)nonanoate => Dethiobiotin. 8-Amino-7-(carboxyamino)nonanoate + ATP <=> Dethiobiotin + ADP + Orthophosphate (R12934, EC 6.3.3.3). Catalysed by dethiobiotin synthetase: Deval_2367.
Biotin => Biotinyl-5'-AMP. ATP + Biotin <=> Diphosphate + Biotinyl-5'-AMP (R01074, EC 6.3.4.15). Catalysed by BirA family transcriptional regulator, biotin operon repressor / biotin---[acetyl-CoA-carboxylase] ligase: Deval_1470, Deval_2358.
Biotinyl-5'-AMP => Holo-[carboxylase]. Biotinyl-5'-AMP + Apo-[carboxylase] <=> AMP + Holo-[carboxylase] (R05145, EC 6.3.4.15). Catalysed by BirA family transcriptional regulator, biotin operon repressor / biotin---[acetyl-CoA-carboxylase] ligase: Deval_1470, Deval_2358.

This pathway is Biotin metabolism - Nitratidesulfovibrio vulgaris RCH1.
KEGG pathway dvg00780
Class: Metabolism > Metabolism of cofactors and vitamins

Modules complete in this genome
Biotin biosynthesis, pimeloyl-ACP/CoA => biotin (M00123)
